# Metabolic pathways - Sporomusa carbonis (part 3 of 6)
KEGG pathway scao01100
Organism: Sporomusa carbonis (Prokaryotes > Bacteria > other Bacillota > Sporomusa)
Derived from the reference map by orthology, which does not show that the pathway is active here.

Tetrahydrofolate biosynthesis, GTP => THF (module M00126, partly present):
(11) Dihydropteroate <=> Dihydrofolate. ATP + Dihydropteroate + L-Glutamate <=> ADP + Orthophosphate + Dihydrofolate (R02237, EC 6.3.2.12, 6.3.2.17). Catalysed by dihydrofolate synthase / folylpolyglutamate synthase: fpgS (SCACP_13140).
(12) Dihydrofolate <=> Tetrahydrofolate. Reaction R00936 or R00939. No gene is listed for this step.

De novo purine biosynthesis, PRPP + glutamine => IMP (module M00048, partly present):
(1) 5-Phospho-alpha-D-ribose 1-diphosphate + L-Glutamine <=> 5-Phosphoribosylamine. 5-Phosphoribosylamine + Diphosphate + L-Glutamate <=> L-Glutamine + 5-Phospho-alpha-D-ribose 1-diphosphate + H2O (R01072, EC 2.4.2.14). Catalysed by amidophosphoribosyltransferase: purF (SCACP_10550).
(2) 5-Phosphoribosylamine <=> 5'-Phosphoribosylglycinamide. ATP + 5-Phosphoribosylamine + Glycine <=> ADP + Orthophosphate + 5'-Phosphoribosylglycinamide (R04144, EC 6.3.4.13). Catalysed by phosphoribosylamine---glycine ligase: purD (SCACP_27370).
(3) 5'-Phosphoribosylglycinamide <=> 5'-Phosphoribosyl-N-formylglycinamide. 10-Formyltetrahydrofolate + 5'-Phosphoribosylglycinamide <=> Tetrahydrofolate + 5'-Phosphoribosyl-N-formylglycinamide (R04325, EC 2.1.2.2). Catalysed by phosphoribosylglycinamide formyltransferase 1: purN (SCACP_10570).
(4) 5'-Phosphoribosyl-N-formylglycinamide <=> 2-(Formamido)-N1-(5'-phosphoribosyl)acetamidine. ATP + 5'-Phosphoribosyl-N-formylglycinamide + L-Glutamine + H2O <=> ADP + Orthophosphate + 2-(Formamido)-N1-(5'-phosphoribosyl)acetamidine + L-Glutamate (R04463, EC 6.3.5.3). Catalysed by phosphoribosylformylglycinamidine synthase: purL (SCACP_02920).
(5) 2-(Formamido)-N1-(5'-phosphoribosyl)acetamidine <=> Aminoimidazole ribotide. ATP + 2-(Formamido)-N1-(5'-phosphoribosyl)acetamidine <=> ADP + Orthophosphate + Aminoimidazole ribotide (R04208, EC 6.3.3.1). Catalysed by phosphoribosylformylglycinamidine cyclo-ligase: purM (SCACP_10560).
(6) Aminoimidazole ribotide <=> 5-Carboxyamino-1-(5-phospho-D-ribosyl)imidazole. Reaction R07404. No gene is listed for this step.
(7) 5-Carboxyamino-1-(5-phospho-D-ribosyl)imidazole <=> 1-(5-Phospho-D-ribosyl)-5-amino-4-imidazolecarboxylate (R07405, EC 5.4.99.18). Catalysed by 5-(carboxyamino)imidazole ribonucleotide mutase: purE (SCACP_10530).
(8) 1-(5-Phospho-D-ribosyl)-5-amino-4-imidazolecarboxylate <=> 1-(5'-Phosphoribosyl)-5-amino-4-(N-succinocarboxamide)-imidazole. ATP + 1-(5-Phospho-D-ribosyl)-5-amino-4-imidazolecarboxylate + L-Aspartate <=> ADP + Orthophosphate + 1-(5'-Phosphoribosyl)-5-amino-4-(N-succinocarboxamide)-imidazole (R04591, EC 6.3.2.6). Catalysed by phosphoribosylaminoimidazole-succinocarboxamide synthase: purC (SCACP_10540).
(9) 1-(5'-Phosphoribosyl)-5-amino-4-(N-succinocarboxamide)-imidazole <=> 1-(5'-Phosphoribosyl)-5-amino-4-imidazolecarboxamide. 1-(5'-Phosphoribosyl)-5-amino-4-(N-succinocarboxamide)-imidazole <=> Fumarate + 1-(5'-Phosphoribosyl)-5-amino-4-imidazolecarboxamide (R04559, EC 4.3.2.2). Catalysed by adenylosuccinate lyase: purB.
(10) 1-(5'-Phosphoribosyl)-5-amino-4-imidazolecarboxamide <=> 1-(5'-Phosphoribosyl)-5-formamido-4-imidazolecarboxamide. 10-Formyltetrahydrofolate + 1-(5'-Phosphoribosyl)-5-amino-4-imidazolecarboxamide <=> Tetrahydrofolate + 1-(5'-Phosphoribosyl)-5-formamido-4-imidazolecarboxamide (R04560, EC 2.1.2.3). Catalysed by phosphoribosylaminoimidazolecarboxamide formyltransferase / IMP cyclohydrolase: purH (SCACP_10580).
(11) 1-(5'-Phosphoribosyl)-5-formamido-4-imidazolecarboxamide <=> IMP. IMP + H2O <=> 1-(5'-Phosphoribosyl)-5-formamido-4-imidazolecarboxamide (R01127, EC 3.5.4.10). Catalysed by phosphoribosylaminoimidazolecarboxamide formyltransferase / IMP cyclohydrolase: purH.

KDO2-lipid A biosynthesis, Raetz pathway, LpxL-LpxM type (module M00060, partly present):
(1) UDP-N-acetyl-alpha-D-glucosamine <=> UDP-3-O-(3-hydroxytetradecanoyl)-N-acetylglucosamine. (3R)-3-Hydroxytetradecanoyl-[acyl-carrier protein] + UDP-N-acetyl-alpha-D-glucosamine <=> Acyl-carrier protein + UDP-3-O-(3-hydroxytetradecanoyl)-N-acetylglucosamine (R04567, EC 2.3.1.129). Catalysed by UDP-N-acetylglucosamine acyltransferase: lpxA (SCACP_32510).
(2) UDP-3-O-(3-hydroxytetradecanoyl)-N-acetylglucosamine <=> UDP-3-O-(3-hydroxytetradecanoyl)-D-glucosamine. UDP-3-O-(3-hydroxytetradecanoyl)-N-acetylglucosamine + H2O <=> UDP-3-O-(3-hydroxytetradecanoyl)-D-glucosamine + Acetate (R04587, EC 3.5.1.108). Catalysed by UDP-3-O-[3-hydroxymyristoyl] N-acetylglucosamine deacetylase: lpxC (SCACP_32530).
(3) UDP-3-O-(3-hydroxytetradecanoyl)-D-glucosamine <=> UDP-2,3-bis(3-hydroxytetradecanoyl)glucosamine. UDP-3-O-(3-hydroxytetradecanoyl)-D-glucosamine + (3R)-3-Hydroxytetradecanoyl-[acyl-carrier protein] <=> UDP-2,3-bis(3-hydroxytetradecanoyl)glucosamine + Acyl-carrier protein (R04550, EC 2.3.1.191). Catalysed by UDP-3-O-[3-hydroxymyristoyl] glucosamine N-acyltransferase: lpxD (SCACP_32580).
(4) UDP-2,3-bis(3-hydroxytetradecanoyl)glucosamine <=> Lipid X. UDP-2,3-bis(3-hydroxytetradecanoyl)glucosamine + H2O <=> UMP + Lipid X (R04549, EC 3.6.1.54). Catalysed by UDP-2,3-diacylglucosamine hydrolase: lpxI (SCACP_32500).
(5) UDP-2,3-bis(3-hydroxytetradecanoyl)glucosamine + Lipid X <=> Lipid A disaccharide. UDP-2,3-bis(3-hydroxytetradecanoyl)glucosamine + Lipid X <=> UDP + Lipid A disaccharide (R04606, EC 2.4.1.182). Catalysed by lipid-A-disaccharide synthase: lpxB (SCACP_32490).
(6) Lipid A disaccharide <=> 2,3,2'3'-Tetrakis(3-hydroxytetradecanoyl)-D-glucosaminyl-1,6-beta-D-glucosamine 1,4'-bisphosphate. ATP + Lipid A disaccharide <=> ADP + 2,3,2'3'-Tetrakis(3-hydroxytetradecanoyl)-D-glucosaminyl-1,6-beta-D-glucosamine 1,4'-bisphosphate (R04657, EC 2.7.1.130). Catalysed by tetraacyldisaccharide 4'-kinase: lpxK (SCACP_32450).
(7) 2,3,2'3'-Tetrakis(3-hydroxytetradecanoyl)-D-glucosaminyl-1,6-beta-D-glucosamine 1,4'-bisphosphate <=> 3-Deoxy-D-manno-octulosonyl-lipid IV(A). 2,3,2'3'-Tetrakis(3-hydroxytetradecanoyl)-D-glucosaminyl-1,6-beta-D-glucosamine 1,4'-bisphosphate + CMP-3-deoxy-D-manno-octulosonate <=> 3-Deoxy-D-manno-octulosonyl-lipid IV(A) + CMP (R04658, EC 2.4.99.12). Catalysed by 3-deoxy-D-manno-octulosonic-acid transferase: waaA (SCACP_32460).
(8) 3-Deoxy-D-manno-octulosonyl-lipid IV(A) <=> KDO2-lipid IVA. 3-Deoxy-D-manno-octulosonyl-lipid IV(A) + CMP-3-deoxy-D-manno-octulosonate <=> KDO2-lipid IVA + CMP (R05074, EC 2.4.99.13). Catalysed by 3-deoxy-D-manno-octulosonic-acid transferase: waaA.
(9) KDO2-lipid IVA <=> Lauroyl-KDO2-lipid IV(A). Dodecanoyl-[acyl-carrier protein] + KDO2-lipid IVA <=> Lauroyl-KDO2-lipid IV(A) + Acyl-carrier protein (R05146, EC 2.3.1.241). Catalysed by Kdo2-lipid IVA lauroyltransferase/acyltransferase: lpxL_1 (SCACP_31310), lpxL_2 (SCACP_32560).
(10) Lauroyl-KDO2-lipid IV(A) <=> KDO2-lipid A. Reaction R05075. No gene is listed for this step.

Lysine biosynthesis, succinyl-DAP pathway, aspartate => lysine (module M00016, partly present):
(1) L-Aspartate <=> 4-Phospho-L-aspartate. Reaction R00480 (SCACP_16780, lysC), as in step 1 of module M00527.
(2) 4-Phospho-L-aspartate <=> L-Aspartate 4-semialdehyde. Reaction R02291 (asd), as in step 2 of module M00527.
(3) L-Aspartate 4-semialdehyde <=> (2S,4S)-4-Hydroxy-2,3,4,5-tetrahydrodipicolinate. Reaction R10147 (dapA_1, dapA_2), as in step 3 of module M00527.
(4) (2S,4S)-4-Hydroxy-2,3,4,5-tetrahydrodipicolinate <=> 2,3,4,5-Tetrahydrodipicolinate. Reaction R04198 (dapB), as in step 4 of module M00527. Alternatively: Reaction R04199 (dapB), as in step 4 of module M00527.
(5) 2,3,4,5-Tetrahydrodipicolinate <=> N-Succinyl-2-L-amino-6-oxoheptanedioate. Reaction R04365. No gene is listed for this step.
(6) N-Succinyl-2-L-amino-6-oxoheptanedioate <=> N-Succinyl-LL-2,6-diaminoheptanedioate. N-Succinyl-LL-2,6-diaminoheptanedioate + 2-Oxoglutarate <=> N-Succinyl-2-L-amino-6-oxoheptanedioate + L-Glutamate (R04475, EC 2.6.1.17). Catalysed by acetylornithine/N-succinyldiaminopimelate aminotransferase: argD_1.
(7) N-Succinyl-LL-2,6-diaminoheptanedioate <=> LL-2,6-Diaminoheptanedioate. N-Succinyl-LL-2,6-diaminoheptanedioate + H2O <=> Succinate + LL-2,6-Diaminoheptanedioate (R02734, EC 3.5.1.18). Catalysed by succinyl-diaminopimelate desuccinylase: dapE_1 (SCACP_08630).
(8) LL-2,6-Diaminoheptanedioate <=> meso-2,6-Diaminoheptanedioate. Reaction R02735 (dapF), as in step 6 of module M00527.
(9) meso-2,6-Diaminoheptanedioate <=> L-Lysine. Reaction R00451 (lysA), as in step 7 of module M00527.

Cobalamin biosynthesis, cobyrinate a,c-diamide => cobalamin (module M00122, partly present):
(1) Cob(II)yrinate a,c diamide <=> Adenosyl cobyrinate a,c diamide. 2 ATP + 2 Cob(II)yrinate a,c diamide + [Reduced NADPH---hemoprotein reductase] <=> 2 Triphosphate + 2 Adenosyl cobyrinate a,c diamide + [Oxidized NADPH---hemoprotein reductase] (R12184, EC 2.5.1.17). Catalysed by cob(I)alamin adenosyltransferase: yvqK (SCACP_18460); cob(I)alamin adenosyltransferase: cobO_1 (SCACP_06850), cobO_2 (SCACP_14950).
(2) Adenosyl cobyrinate a,c diamide <=> Adenosyl cobyrinate hexaamide. Adenosyl cobyrinate a,c diamide + 4 L-Glutamine + 4 ATP + 4 H2O <=> Adenosyl cobyrinate hexaamide + 4 L-Glutamate + 4 Orthophosphate + 4 ADP (R05225, EC 6.3.5.10). Catalysed by adenosylcobyric acid synthase: cobQ (SCACP_14980).
(3) Adenosyl cobyrinate hexaamide <=> Adenosyl cobinamide. ATP + Adenosyl cobyrinate hexaamide + (R)-1-Aminopropan-2-ol <=> ADP + Orthophosphate + Adenosyl cobinamide (R07302, EC 6.3.1.10). Catalysed by adenosylcobinamide-phosphate synthase: cobD_1 (SCACP_14990).
(4) Adenosyl cobinamide <=> Adenosyl cobinamide phosphate. Adenosyl cobinamide + ATP <=> Adenosyl cobinamide phosphate + ADP (R05221, EC 2.7.1.156). Catalysed by adenosylcobinamide kinase / adenosylcobinamide-phosphate guanylyltransferase: cobU (SCACP_14970). Alternatively: Adenosyl cobinamide + GTP <=> Adenosyl cobinamide phosphate + GDP (R06558, EC 2.7.1.156). Catalysed by adenosylcobinamide kinase / adenosylcobinamide-phosphate guanylyltransferase: cobU.
  Alternative to steps 3-4: Adenosyl cobyrinate hexaamide <=> Adenosyl cobinamide phosphate. Adenosyl cobyrinate hexaamide + D-1-Aminopropan-2-ol O-phosphate + ATP <=> Adenosyl cobinamide phosphate + ADP + Orthophosphate (R06529, EC 6.3.1.10). Catalysed by adenosylcobinamide-phosphate synthase: cobD_1.
(5) Adenosyl cobinamide phosphate <=> Adenosine-GDP-cobinamide. Adenosyl cobinamide phosphate + GTP <=> Adenosine-GDP-cobinamide + Diphosphate (R05222, EC 2.7.7.62). Catalysed by adenosylcobinamide kinase / adenosylcobinamide-phosphate guanylyltransferase: cobU.
(6) New starting compound: Dimethylbenzimidazole <=> N1-(5-Phospho-alpha-D-ribosyl)-5,6-dimethylbenzimidazole. Nicotinate D-ribonucleotide + Dimethylbenzimidazole <=> Nicotinate + N1-(5-Phospho-alpha-D-ribosyl)-5,6-dimethylbenzimidazole + H+ (R04148, EC 2.4.2.21). Catalysed by nicotinate-nucleotide--dimethylbenzimidazole phosphoribosyltransferase: cobT_1 (SCACP_07590), cobT_2 (SCACP_28930).
(7) N1-(5-Phospho-alpha-D-ribosyl)-5,6-dimethylbenzimidazole <=> alpha-Ribazole. Reaction R04594. No gene is listed for this step.
(8) Adenosine-GDP-cobinamide + alpha-Ribazole <=> Cobamide coenzyme. Cobamide coenzyme + GMP <=> Adenosine-GDP-cobinamide + alpha-Ribazole (R05223, EC 2.7.8.26). Catalysed by adenosylcobinamide-GDP ribazoletransferase: cobS (SCACP_15000).

Riboflavin biosynthesis, plants and bacteria, GTP => riboflavin/FMN/FAD (module M00125, partly present):
(1) GTP <=> 2,5-Diamino-6-(5-phospho-D-ribosylamino)pyrimidin-4(3H)-one. GTP + 4 H2O <=> Formate + 2,5-Diamino-6-(5-phospho-D-ribosylamino)pyrimidin-4(3H)-one + 2 Orthophosphate (R00425, EC 3.5.4.25). Catalysed by 3,4-dihydroxy 2-butanone 4-phosphate synthase / GTP cyclohydrolase II: ribBA (SCACP_17920).
(2) 2,5-Diamino-6-(5-phospho-D-ribosylamino)pyrimidin-4(3H)-one <=> 5-Amino-6-(5'-phosphoribosylamino)uracil. 2,5-Diamino-6-(5-phospho-D-ribosylamino)pyrimidin-4(3H)-one + H2O <=> 5-Amino-6-(5'-phosphoribosylamino)uracil + Ammonia (R03459, EC 3.5.4.26). Catalysed by diaminohydroxyphosphoribosylaminopyrimidine deaminase / 5-amino-6-(5-phosphoribosylamino)uracil reductase: ribD (SCACP_17940).
(3) 5-Amino-6-(5'-phosphoribosylamino)uracil <=> 5-Amino-6-(5'-phospho-D-ribitylamino)uracil. 5-Amino-6-(5'-phospho-D-ribitylamino)uracil + NADP+ <=> 5-Amino-6-(5'-phosphoribosylamino)uracil + NADPH + H+ (R03458, EC 1.1.1.193). Catalysed by diaminohydroxyphosphoribosylaminopyrimidine deaminase / 5-amino-6-(5-phosphoribosylamino)uracil reductase: ribD.
(4) 5-Amino-6-(5'-phospho-D-ribitylamino)uracil <=> 5-Amino-6-(1-D-ribitylamino)uracil. Reaction R07280. No gene is listed for this step.
(5) New starting compound: D-Ribulose 5-phosphate <=> L-3,4-Dihydroxybutan-2-one 4-phosphate. D-Ribulose 5-phosphate <=> L-3,4-Dihydroxybutan-2-one 4-phosphate + Formate (R07281, EC 4.1.99.12). Catalysed by 3,4-dihydroxy 2-butanone 4-phosphate synthase: ribB (SCACP_12530); 3,4-dihydroxy 2-butanone 4-phosphate synthase / GTP cyclohydrolase II: ribBA.
(6) 5-Amino-6-(1-D-ribitylamino)uracil + L-3,4-Dihydroxybutan-2-one 4-phosphate <=> 6,7-Dimethyl-8-(D-ribityl)lumazine. 5-Amino-6-(1-D-ribitylamino)uracil + L-3,4-Dihydroxybutan-2-one 4-phosphate <=> 6,7-Dimethyl-8-(D-ribityl)lumazine + 2 H2O + Orthophosphate (R04457, EC 2.5.1.78). Catalysed by 6,7-dimethyl-8-ribityllumazine synthase: ribH (SCACP_17910).
(7) 6,7-Dimethyl-8-(D-ribityl)lumazine <=> Riboflavin. 2 6,7-Dimethyl-8-(D-ribityl)lumazine <=> Riboflavin + 5-Amino-6-(1-D-ribitylamino)uracil (R00066, EC 2.5.1.9). Catalysed by riboflavin synthase: ribE (SCACP_17930).
(8) Riboflavin <=> FMN. ATP + Riboflavin <=> ADP + FMN (R00549, EC 2.7.1.26). Catalysed by riboflavin kinase / FMN adenylyltransferase: ribF (SCACP_16650).
(9) FMN <=> FAD. ATP + FMN <=> Diphosphate + FAD (R00161, EC 2.7.7.2). Catalysed by riboflavin kinase / FMN adenylyltransferase: ribF.

Deoxyribonucleotide biosynthesis, ADP/GDP/CDP/UDP => dATP/dGTP/dCTP/dUTP (module M00053, partly present):
(1) ADP <=> dADP. dADP + Thioredoxin disulfide + H2O <=> Thioredoxin + ADP (R02017, EC 1.17.4.1). Catalysed by ribonucleoside-diphosphate reductase alpha chain: nrdZ (SCACP_22730).
(2) dADP <=> dATP. ATP + dADP <=> ADP + dATP (R01137, EC 2.7.4.6). Catalysed by nucleoside-diphosphate kinase: ndk.
(3) New starting compound: GDP <=> dGDP. dGDP + Thioredoxin disulfide + H2O <=> GDP + Thioredoxin (R02019, EC 1.17.4.1). Catalysed by ribonucleoside-diphosphate reductase alpha chain: nrdZ.
(4) dGDP <=> dGTP. ATP + dGDP <=> ADP + dGTP (R01857, EC 2.7.4.6). Catalysed by nucleoside-diphosphate kinase: ndk.
(5) New starting compound: CDP <=> dCDP. dCDP + Thioredoxin disulfide + H2O <=> Thioredoxin + CDP (R02024, EC 1.17.4.1). Catalysed by ribonucleoside-diphosphate reductase alpha chain: nrdZ.
(6) dCDP <=> dCTP. ATP + dCDP <=> ADP + dCTP (R02326, EC 2.7.4.6). Catalysed by nucleoside-diphosphate kinase: ndk.
(7) New starting compound: UDP <=> dUDP. dUDP + Thioredoxin disulfide + H2O <=> Thioredoxin + UDP (R02018, EC 1.17.4.1). Catalysed by ribonucleoside-diphosphate reductase alpha chain: nrdZ.
(8) dUDP <=> dUTP. ATP + dUDP <=> ADP + dUTP (R02331, EC 2.7.4.6). Catalysed by nucleoside-diphosphate kinase: ndk.

Methionine biosynthesis, aspartate => homoserine => methionine (module M00017, partly present):
(1) L-Aspartate <=> 4-Phospho-L-aspartate. Reaction R00480 (SCACP_16780, lysC), as in step 1 of module M00527.
(2) 4-Phospho-L-aspartate <=> L-Aspartate 4-semialdehyde. Reaction R02291 (asd), as in step 2 of module M00527.
(3) L-Aspartate 4-semialdehyde <=> L-Homoserine. Reaction R01773 (hom), as in step 3 of module M00018. Alternatively: Reaction R01775 (hom), as in step 3 of module M00018.
(4) L-Homoserine <=> O-Succinyl-L-homoserine. Succinyl-CoA + L-Homoserine <=> CoA + O-Succinyl-L-homoserine (R01777, EC 2.3.1.46). Catalysed by homoserine O-acetyltransferase/O-succinyltransferase: metXA (SCACP_07360); homoserine O-succinyltransferase/O-acetyltransferase: metAA (SCACP_10100).
(5) O-Succinyl-L-homoserine <=> L-Cystathionine. O-Succinyl-L-homoserine + L-Cysteine <=> L-Cystathionine + Succinate (R03260, EC 2.5.1.48). Catalysed by cystathionine gamma-synthase: mccB_2 (SCACP_23760).
(6) From the product of step 3: L-Homoserine <=> O-Phospho-L-homoserine. Reaction R01771 (thrB), as in step 4 of module M00018.
(7) O-Phospho-L-homoserine <=> L-Cystathionine. Reaction R13363. No gene is listed for this step.
(8) L-Cystathionine <=> L-Homocysteine. Reaction R01286. No gene is listed for this step.
(9) L-Homocysteine <=> L-Methionine. 5-Methyltetrahydrofolate + L-Homocysteine <=> Tetrahydrofolate + L-Methionine (R00946, EC 2.1.1.13). Catalysed by 5-methyltetrahydrofolate--homocysteine methyltransferase: acsE_1 (SCACP_08290), acsE_3 (SCACP_27110), acsE_4 (SCACP_28840), acsE_5 (SCACP_29640), acsE_6 (SCACP_31980), metH_10 (SCACP_41380).

Cobalamin biosynthesis, aerobic, uroporphyrinogen III => precorrin 2 => cobyrinate a,c-diamide (module M00925, partly present):
(1) Uroporphyrinogen III <=> Precorrin 2. Reaction R03194 (cysG), as in step 1 of module M00924.
(2) Precorrin 2 <=> Precorrin 3A. S-Adenosyl-L-methionine + Precorrin 2 <=> S-Adenosyl-L-homocysteine + Precorrin 3A + H+ (R03948, EC 2.1.1.130). Catalysed by precorrin-2/cobalt-factor-2 C20-methyltransferase: cbiL.
(3) Precorrin 3A <=> Precorrin 3B. Reaction R05217. No gene is listed for this step.
(4) Precorrin 3B <=> Precorrin 4. S-Adenosyl-L-methionine + Precorrin 3B <=> S-Adenosyl-L-homocysteine + Precorrin 4 (R05180, EC 2.1.1.131). Catalysed by precorrin-3B C17-methyltransferase / cobalt-factor III methyltransferase: SCACP_14920.
(5) Precorrin 4 <=> Precorrin 5. S-Adenosyl-L-methionine + Precorrin 4 <=> S-Adenosyl-L-homocysteine + Precorrin 5 (R05181, EC 2.1.1.133). Catalysed by precorrin-4/cobalt-precorrin-4 C11-methyltransferase: cbiF.
(6) Precorrin 5 <=> Precorrin 6X. Reaction R05219. No gene is listed for this step.
(7) Precorrin 6X <=> Precorrin 6Y. Precorrin 6Y + NADP+ <=> Precorrin 6X + NADPH + H+ (R05150, EC 1.3.1.54). Catalysed by precorrin-6A/cobalt-precorrin-6A reductase: cbiJ.
(8) Precorrin 6Y <=> Precorrin 8X. Reaction R05149. No gene is listed for this step.
(9) Precorrin 8X <=> Hydrogenobyrinate (R05177, EC 5.4.99.61). Catalysed by precorrin-8X/cobalt-precorrin-8 methylmutase: cbiC_2.
(10) Hydrogenobyrinate <=> Hydrogenobyrinate a,c diamide. Hydrogenobyrinate + 2 L-Glutamine + 2 ATP + 2 H2O <=> Hydrogenobyrinate a,c diamide + 2 Orthophosphate + 2 L-Glutamate + 2 ADP (R05224, EC 6.3.5.9). Catalysed by cobyrinic acid a,c-diamide synthase: cbiA.
(11) Hydrogenobyrinate a,c diamide <=> Cob(II)yrinate a,c diamide. Hydrogenobyrinate a,c diamide + Cobalt ion + ATP + H2O <=> Cob(II)yrinate a,c diamide + Orthophosphate + ADP + H+ (R05227, EC 6.6.1.2). Catalysed by cobaltochelatase CobN: cobN_1 (SCACP_06110), cobN_3 (SCACP_06670).

Thiamine biosynthesis, prokaryotes, AIR (+ DXP/tyrosine) => TMP/TPP (module M00127, partly present):
(1) Sulfur-carrier protein <=> Adenylyl-[sulfur-carrier protein]. Sulfur-carrier protein + ATP <=> Adenylyl-[sulfur-carrier protein] + Diphosphate (R07459, EC 2.7.7.73). Catalysed by sulfur carrier protein ThiS adenylyltransferase: SCACP_20510.
(2) Adenylyl-[sulfur-carrier protein] <=> Thiocarboxy-[sulfur-carrier protein]. Reaction R07461. No gene is listed for this step.
(3) New starting compound: L-Tyrosine <=> Iminoglycine. L-Tyrosine + S-Adenosyl-L-methionine + Reduced acceptor <=> Iminoglycine + 4-Cresol + 5'-Deoxyadenosine + L-Methionine + Acceptor (R10246, EC 4.1.99.19). Catalysed by 2-iminoacetate synthase: thiH (SCACP_20520), bioB_3 (SCACP_22840).
(4) 1-Deoxy-D-xylulose 5-phosphate + Iminoglycine + Thiocarboxy-[sulfur-carrier protein] <=> 2-[(2R,5Z)-2-Carboxy-4-methylthiazol-5(2H)-ylidene]ethyl phosphate. 1-Deoxy-D-xylulose 5-phosphate + Iminoglycine + Thiocarboxy-[sulfur-carrier protein] <=> 2-[(2R,5Z)-2-Carboxy-4-methylthiazol-5(2H)-ylidene]ethyl phosphate + Sulfur-carrier protein + 2 H2O (R10247, EC 2.8.1.10). Catalysed by thiazole synthase: thiG (SCACP_20530).
(5) 2-[(2R,5Z)-2-Carboxy-4-methylthiazol-5(2H)-ylidene]ethyl phosphate <=> 2-(2-Carboxy-4-methylthiazol-5-yl)ethyl phosphate. Reaction R09977. No gene is listed for this step.
(6) New starting compound: Aminoimidazole ribotide <=> 4-Amino-2-methyl-5-(phosphooxymethyl)pyrimidine. Aminoimidazole ribotide + S-Adenosyl-L-methionine <=> 4-Amino-2-methyl-5-(phosphooxymethyl)pyrimidine + 5'-Deoxyadenosine + L-Methionine + Formate + CO (R03472, EC 4.1.99.17). Catalysed by phosphomethylpyrimidine synthase: bzaF_1 (SCACP_08180), bzaF_2 (SCACP_09950).
(7) 4-Amino-2-methyl-5-(phosphooxymethyl)pyrimidine <=> 4-Amino-5-hydroxymethyl-2-methylpyrimidine diphosphate. Reaction R04509 (thiD), as in step 3 of module M00899.
(8) 4-Amino-5-hydroxymethyl-2-methylpyrimidine diphosphate + 2-(2-Carboxy-4-methylthiazol-5-yl)ethyl phosphate <=> Thiamin monophosphate. 4-Amino-5-hydroxymethyl-2-methylpyrimidine diphosphate + 2-(2-Carboxy-4-methylthiazol-5-yl)ethyl phosphate <=> Thiamin monophosphate + Diphosphate + CO2 (R10712, EC 2.5.1.3). Catalysed by thiamine-phosphate pyrophosphorylase: thiE_1, thiE_2.
(9) Thiamin monophosphate <=> Thiamin diphosphate. ATP + Thiamin monophosphate <=> ADP + Thiamin diphosphate (R00617, EC 2.7.4.16). Catalysed by thiamine-monophosphate kinase: thiL (SCACP_09350).

Heme biosynthesis, plants and bacteria, glutamate => heme (module M00121, partly present):
(1) L-Glutamate <=> L-Glutamyl-tRNA(Glu). tRNA(Glu) + L-Glutamate + ATP <=> L-Glutamyl-tRNA(Glu) + Diphosphate + AMP (R05578, EC 6.1.1.17, 6.1.1.24). Catalysed by glutamyl-tRNA synthetase: gltX_2 (SCACP_33470); nondiscriminating glutamyl-tRNA synthetase: gltX_1 (SCACP_03890).
(2) L-Glutamyl-tRNA(Glu) <=> (S)-4-Amino-5-oxopentanoate. L-Glutamyl-tRNA(Glu) + NADPH + H+ <=> (S)-4-Amino-5-oxopentanoate + tRNA(Glu) + NADP+ (R04109, EC 1.2.1.70). Catalysed by glutamyl-tRNA reductase: hemA (SCACP_37910).
(3) (S)-4-Amino-5-oxopentanoate <=> 5-Aminolevulinate. 5-Aminolevulinate <=> (S)-4-Amino-5-oxopentanoate (R02272, EC 5.4.3.8). Catalysed by glutamate-1-semialdehyde 2,1-aminomutase: hemL (SCACP_37870).
(4) 5-Aminolevulinate <=> Porphobilinogen. 2 5-Aminolevulinate <=> Porphobilinogen + 2 H2O (R00036, EC 4.2.1.24). Catalysed by porphobilinogen synthase: hemB (SCACP_37880).
(5) Porphobilinogen <=> Hydroxymethylbilane. 4 Porphobilinogen + H2O <=> Hydroxymethylbilane + 4 Ammonia (R00084, EC 2.5.1.61). Catalysed by hydroxymethylbilane synthase: hemC (SCACP_37900).
(6) Hydroxymethylbilane <=> Uroporphyrinogen III. Hydroxymethylbilane <=> Uroporphyrinogen III + H2O (R03165, EC 4.2.1.75). Catalysed by uroporphyrinogen III methyltransferase / synthase: cysG.
(7) Uroporphyrinogen III <=> Coproporphyrinogen III. Uroporphyrinogen III <=> Coproporphyrinogen III + 4 CO2 (R03197, EC 4.1.1.37). Catalysed by uroporphyrinogen decarboxylase: hemE_4 (SCACP_23780), SCACP_28800.
(8) Coproporphyrinogen III <=> Protoporphyrinogen IX. Reaction R03220 or R06895. No gene is listed for this step.
(9) Protoporphyrinogen IX <=> Protoporphyrin. Reaction R03222 or R09489 or R12605. No gene is listed for this step.
(10) Protoporphyrin <=> Heme. Reaction R00310. No gene is listed for this step.

Methanogenesis, methylamine/dimethylamine/trimethylamine => methane (module M00563, partly present):
(1) Methylamine <=> 2-(Methylthio)ethanesulfonate. Methylamine + Coenzyme M <=> Ammonia + 2-(Methylthio)ethanesulfonate (R09998, EC 2.1.1.247). Catalysed by [methyl-Co(III) methylamine-specific corrinoid protein]:coenzyme M methyltransferase: hemE_1 (SCACP_02000).
(2) New starting compound: Dimethylamine <=> 2-(Methylthio)ethanesulfonate. Dimethylamine + Coenzyme M <=> 2-(Methylthio)ethanesulfonate + Methylamine (R09999, EC 2.1.1.247). Catalysed by [methyl-Co(III) methylamine-specific corrinoid protein]:coenzyme M methyltransferase: hemE_1; dimethylamine corrinoid protein: glmS_3 (SCACP_23770).
(3) New starting compound: Trimethylamine <=> 2-(Methylthio)ethanesulfonate. Trimethylamine + Coenzyme M <=> 2-(Methylthio)ethanesulfonate + Dimethylamine (R09124, EC 2.1.1.247, 2.1.1.250). Catalysed by [methyl-Co(III) methylamine-specific corrinoid protein]:coenzyme M methyltransferase: hemE_1; trimethylamine---corrinoid protein Co-methyltransferase: mtgB_2 (SCACP_29620); trimethylamine corrinoid protein: metH_1 (SCACP_01870), metH_2 (SCACP_01890).
(4) 2-(Methylthio)ethanesulfonate + Coenzyme B <=> Methane + Coenzyme M 7-mercaptoheptanoylthreonine-phosphate heterodisulfide. Reaction R04541. No gene is listed for this step.
(5) Coenzyme M 7-mercaptoheptanoylthreonine-phosphate heterodisulfide <=> Coenzyme B. Coenzyme B + Coenzyme M + 2 Oxidized ferredoxin <=> Coenzyme M 7-mercaptoheptanoylthreonine-phosphate heterodisulfide + 2 Reduced ferredoxin + 2 H+ (R11931, EC 1.8.7.3). Catalysed by heterodisulfide reductase subunit A2: mnmC (SCACP_12950); heterodisulfide reductase subunit B2: sdhE_2 (SCACP_12940); heterodisulfide reductase subunit C2: SCACP_12930. Alternatively: Coenzyme B + Coenzyme M + 2 Coenzyme F420 + 2 Reduced ferredoxin + 2 H+ <=> Coenzyme M 7-mercaptoheptanoylthreonine-phosphate heterodisulfide + 2 Reduced coenzyme F420 + 2 Oxidized ferredoxin (R11928, EC 1.8.98.4). Catalysed by heterodisulfide reductase subunit A2: mnmC; heterodisulfide reductase subunit B2: sdhE_2; heterodisulfide reductase subunit C2: SCACP_12930. Alternatively: Coenzyme B + Coenzyme M + 2 Reduced ferredoxin + 2 H+ <=> Coenzyme M 7-mercaptoheptanoylthreonine-phosphate heterodisulfide + 2 Oxidized ferredoxin + 2 Hydrogen (R11943, EC 1.8.98.5). Catalysed by heterodisulfide reductase subunit A2: mnmC; heterodisulfide reductase subunit B2: sdhE_2; heterodisulfide reductase subunit C2: SCACP_12930. Alternatively: Coenzyme B + Coenzyme M + 2 Reduced ferredoxin + 2 CO2 + 2 H+ <=> Coenzyme M 7-mercaptoheptanoylthreonine-phosphate heterodisulfide + 2 Oxidized ferredoxin + 2 Formate (R11944, EC 1.8.98.6). Catalysed by heterodisulfide reductase subunit A2: mnmC; heterodisulfide reductase subunit B2: sdhE_2; heterodisulfide reductase subunit C2: SCACP_12930.

PreQ1 biosynthesis, GTP => 7-Aminomethyl-7-deazaguanine (module M00988, partly present):
(1) GTP <=> Formamidopyrimidine nucleoside triphosphate. Reaction R00428 (folE2), as in step 1 of module M00126.
(2) Formamidopyrimidine nucleoside triphosphate <=> 2,5-Diaminopyrimidine nucleoside triphosphate. Reaction R05046 (folE2), as in step 2 of module M00126.
(3) 2,5-Diaminopyrimidine nucleoside triphosphate <=> 2,5-Diamino-6-(5'-triphosphoryl-3',4'-trihydroxy-2'-oxopentyl)-amino-4-oxopyrimidine. Reaction R05048 (folE2), as in step 3 of module M00126.
(4) 2,5-Diamino-6-(5'-triphosphoryl-3',4'-trihydroxy-2'-oxopentyl)-amino-4-oxopyrimidine <=> 7,8-Dihydroneopterin 3'-triphosphate. Reaction R04639 (folE2), as in step 4 of module M00126.
(5) 7,8-Dihydroneopterin 3'-triphosphate <=> 6-Carboxy-5,6,7,8-tetrahydropterin. 7,8-Dihydroneopterin 3'-triphosphate + H2O <=> 6-Carboxy-5,6,7,8-tetrahydropterin + Acetaldehyde + Triphosphate (R09959, EC 4.1.2.50). Catalysed by 6-pyruvoyltetrahydropterin/6-carboxytetrahydropterin synthase: SCACP_17670.
(6) 6-Carboxy-5,6,7,8-tetrahydropterin <=> 7-Carboxy-7-carbaguanine. 6-Carboxy-5,6,7,8-tetrahydropterin <=> 7-Carboxy-7-carbaguanine + Ammonia (R10002, EC 4.3.99.3). Catalysed by 7-carboxy-7-deazaguanine synthase: queE (SCACP_17660).
(7) 7-Carboxy-7-carbaguanine <=> 7-Cyano-7-carbaguanine. 2 ATP + Ammonia + 7-Carboxy-7-carbaguanine <=> 2 AMP + 2 Diphosphate + 7-Cyano-7-carbaguanine (R09978, EC 6.3.4.20). Catalysed by 7-cyano-7-deazaguanine synthase: queC (SCACP_14730).
(8) 7-Cyano-7-carbaguanine <=> 7-Aminomethyl-7-carbaguanine. Reaction R07605. No gene is listed for this step.

De novo pyrimidine biosynthesis, glutamine (+ PRPP) => UMP (module M00051, partly present):
(1) L-Glutamine <=> Carbamoyl phosphate. 2 ATP + L-Glutamine + HCO3- + H2O <=> 2 ADP + Orthophosphate + L-Glutamate + Carbamoyl phosphate (R00575, EC 6.3.5.5). Catalysed by carbamoyl-phosphate synthase large subunit: carB (SCACP_22020); carbamoyl-phosphate synthase small subunit: carA_5 (SCACP_22030).
(2) Carbamoyl phosphate <=> N-Carbamoyl-L-aspartate. Carbamoyl phosphate + L-Aspartate <=> Orthophosphate + N-Carbamoyl-L-aspartate (R01397, EC 2.1.3.2). Catalysed by aspartate carbamoyltransferase catalytic subunit: pyrB (SCACP_22050).
(3) N-Carbamoyl-L-aspartate <=> (S)-Dihydroorotate. (S)-Dihydroorotate + H2O <=> N-Carbamoyl-L-aspartate (R01993, EC 3.5.2.3). Catalysed by dihydroorotase: pyrC (SCACP_22040).
(4) (S)-Dihydroorotate <=> Orotate. (S)-Dihydroorotate + NAD+ <=> Orotate + H+ + NADH (R01869, EC 1.3.1.14). Catalysed by dihydroorotate dehydrogenase electron transfer subunit: pyrK_2 (SCACP_22010); dihydroorotate dehydrogenase (NAD+) catalytic subunit: pyrD (SCACP_22000).
(5) Orotate + 5-Phospho-alpha-D-ribose 1-diphosphate <=> Orotidine 5'-phosphate. Orotidine 5'-phosphate + Diphosphate <=> Orotate + 5-Phospho-alpha-D-ribose 1-diphosphate (R01870, EC 2.4.2.10). Catalysed by orotate phosphoribosyltransferase: pyrE (SCACP_21980).
(6) Orotidine 5'-phosphate <=> UMP. Orotidine 5'-phosphate <=> UMP + CO2 (R00965, EC 4.1.1.23). Catalysed by orotidine-5'-phosphate decarboxylase: pyrF (SCACP_21990).

Citrate cycle (TCA cycle, Krebs cycle) (module M00009, partly present):
(1) Acetyl-CoA + Oxaloacetate <=> Citrate. Reaction R00351. No gene is listed for this step.
(2) Citrate <=> Isocitrate. Reaction R01325 then R01900 or R01324. No gene is listed for this step.
(3) Isocitrate <=> 2-Oxoglutarate. Isocitrate + NAD+ <=> 2-Oxoglutarate + CO2 + NADH + H+ (R00709, EC 1.1.1.41). Catalysed by isocitrate dehydrogenase (NAD+): icd (SCACP_29400).
(4) 2-Oxoglutarate + Enzyme N6-(lipoyl)lysine => [Dihydrolipoyllysine-residue succinyltransferase] S-succinyldihydrolipoyllysine. Reaction R00621 then R03316 or R01700. No gene is listed for this step.
(5) [Dihydrolipoyllysine-residue succinyltransferase] S-succinyldihydrolipoyllysine => Succinyl-CoA + Enzyme N6-(dihydrolipoyl)lysine. Reaction R02570. No gene is listed for this step.
(6) Enzyme N6-(dihydrolipoyl)lysine <=> Enzyme N6-(lipoyl)lysine. Reaction R07618 (sthA, pdhD, lpd), as in step 4 of module M00307.
  Alternative to steps 4-5: 2-Oxoglutarate <=> Succinyl-CoA. 2 Reduced ferredoxin + Succinyl-CoA + CO2 + 2 H+ <=> 2 Oxidized ferredoxin + 2-Oxoglutarate + CoA (R01197, EC 1.2.7.11, 1.2.7.3). Catalysed by 2-oxoglutarate/2-oxoacid ferredoxin oxidoreductase subunit alpha: korA_1, padG, korA_2, korA_3; 2-oxoglutarate/2-oxoacid ferredoxin oxidoreductase subunit beta: SCACP_06420, korB_1, SCACP_14850, korB_2; 2-oxoglutarate ferredoxin oxidoreductase subunit delta: ndhI_1 (SCACP_12700), rsxB_3 (SCACP_14830), ndhI_2 (SCACP_17530); 2-oxoglutarate ferredoxin oxidoreductase subunit gamma: porC_1 (SCACP_06430), padE_1 (SCACP_14860), porC_3 (SCACP_17500).
(7) Succinyl-CoA <=> Succinate. Succinyl-CoA + Acetate <=> Acetyl-CoA + Succinate (R10343, EC 2.8.3.18). Catalysed by succinyl-CoA:acetate CoA-transferase: cat1 (SCACP_13270).
(8) Succinate <=> Fumarate. Quinone + Succinate <=> Hydroquinone + Fumarate (R02164, EC 1.3.5.1). Catalysed by succinate dehydrogenase iron-sulfur subunit: sdhB_1 (SCACP_07480); succinate dehydrogenase cytochrome b subunit: sdhE_1 (SCACP_07470).
(9) Fumarate <=> (S)-Malate. (S)-Malate <=> Fumarate + H2O (R01082, EC 4.2.1.2). Catalysed by fumarate hydratase subunit alpha: ttdA_1 (SCACP_07510), ttdA_2 (SCACP_11240); fumarate hydratase subunit beta: fumB_1 (SCACP_07500), fumB_2 (SCACP_11250).
(10) (S)-Malate <=> Oxaloacetate. Reaction R00342 or R00361. No gene is listed for this step.

Pimeloyl-ACP biosynthesis, BioC-BioH pathway, malonyl-ACP => pimeloyl-ACP (module M00572, partly present):
(1) Malonyl-[acyl-carrier protein] <=> Malonyl-[acp] methyl ester. Reaction R09543. No gene is listed for this step.
